Lipids GPIAnchorBiosynthesis in an organism that the file does not name
Subsystem of OptFlux repository model iTH366, a genome-scale metabolic model of an organism that the file does not name. It holds 7 reactions and 3 genes.

reaction | equation | compartment | EC | gene rule | PMID
dolichyl-phosphate-mannose-glycolipid_alpha-mannosyltransferase | 0.1 Dolichyl phosphate D-mannose + 0.1 alpha-D-Mannosyl)4-beta-D-mannosyl-diacetylchitobiosyldiphosphodolichol -> 0.1 Dolichol phosphate + H_H + 0.1 alpha-D-Mannosyl)5-beta-D-mannosyl-diacetylchitobiosyldiphosphodolichol | cytosol | 2.4.1.130 | MAL13P1_210 | -
dolichyl-phosphate-mannose-glycolipid_alpha-mannosyltransferase | 0.1 Dolichyl phosphate D-mannose + 0.1 alpha-D-Mannosyl)5-beta-D-mannosyl-diacetylchitobiosyldiphosphodolichol -> 0.1 Dolichol phosphate + H_H + 0.1 alpha-D-Mannosyl)6-beta-D-mannosyl-diacetylchitobiosyldiphosphodolichol | cytosol | 2.4.1.130 | MAL13P1_210 | -
dolichyl-phosphate-mannose-glycolipid_alpha-mannosyltransferase | 0.1 Dolichyl phosphate D-mannose + 0.1 alpha-D-Mannosyl)6-beta-D-mannosyl-diacetylchitobiosyldiphosphodolichol -> 0.1 Dolichol phosphate + H_H + 0.1 alpha-D-Mannosyl)7-beta-D-mannosyl-diacetylchitobiosyldiphosphodolichol | cytosol | 2.4.1.130 | MAL13P1_210 | -
dolichyl-phosphate-mannose-glycolipid_alpha-mannosyltransferase | 0.1 Dolichyl phosphate D-mannose + 0.1 alpha-D-Mannosyl)7-beta-D-mannosyl-diacetylchitobiosyldiphosphodolichol -> 0.1 Dolichol phosphate + H_H + 0.1 alpha-D-Mannosyl)8-beta-D-mannosyl-diacetylchitobiosyldiphosphodolichol | cytosol | 2.4.1.130 | MAL13P1_210 | -
N-Acetylglucosaminylphosphatidylinositol_deacetylase | N-Acetyl-D-glucosaminylphosphatidylinositol_C17H29NO14PFULLRCO2FULLR2CO2 + H2O_H2O -> Acetate_C2H3O2 + D-glucosaminylphosphatidylinositol_C15H28NO13PFULLRCO2FULLR2CO2 | cytosol | 3.5.1.89 | PFF1190c | -
Glucosaminylphosphatidyl inositol acetyltransferase | D-glucosaminylphosphatidylinositol_C15H28NO13PFULLRCO2FULLR2CO2 + Palmitoyl CoA n C160CoA -> CoA + lucosaminyl-acylphosphatidylinositol_C31H58NO14PFULLRCO2FULLR2CO2 | cytosol | - | PFF0740c | -
GlcN-acylPI mannosyltransferase, endoplasmic reticulum | 0.1 Dolichyl phosphate D-mannose + lucosaminyl-acylphosphatidylinositol_C31H58NO14PFULLRCO2FULLR2CO2 -> 0.1 Dolichol phosphate + H_H + mannosyl-glucosaminyl-acylphosphatidylinositiol | cytosol | - | - | -

Genes: MAL13P1_210, PFF1190c, PFF0740c